Glyoxylate and dicarboxylate metabolism in Edwardsiella tarda C07-087
Subsystem of Path2Models BMID000000142259, a genome-scale metabolic model of Edwardsiella tarda C07-087. It holds 23 reactions and 27 genes.
The model assigns no subsystems; reactions are grouped by the KEGG pathway of their KEGG reaction, so a group may be only a fragment of its pathway. Arrows are two-way because the pipeline did not curate directions.

reaction | equation | compartment | EC | gene rule | PMID
isocitrate hydro-lyase (cis-aconitate-forming) | H2O + cis-aconitate(3-) <-> isocitrate(3-) | intracellular | 4.2.1.3 | ETAC_03215 | -
citrate hydro-lyase (cis-aconitate-forming) | H2O + cis-aconitate(3-) <-> citrate | intracellular | 4.2.1.3, 4.2.1.4 | ETAC_03215 | -
acetyl-CoA:oxaloacetate C-acetyltransferase (thioester-hydrolysing) | H2O + acetyl-CoA(4-) + oxaloacetate <-> H(+) + CoA + citrate | intracellular | 2.3.3.1, 2.3.3.3, 4.1.3.7 | ETAC_12445 or ETAC_00940 or ETAC_00945 or ETAC_00950 | -
Acetyl-CoA:acetyl-CoA C-acetyltransferase | CoA + acetoacetyl-CoA(4-) <-> 2 acetyl-CoA(4-) | intracellular | 2.3.1.16, 2.3.1.9 | ETAC_09215 | -
L-Glutamate:ammonia ligase (ADP-forming) | H(+) + L-glutamine zwitterion + ADP + phosphate <-> NH4(+) + ATP + L-glutamate | intracellular | 6.3.1.2 | ETAC_16790 or ETAC_01130 or ETAC_13800 | -
glycine synthase | glycine + (6S)-5,6,7,8-tetrahydrofolate + NAD(+) <-> NADH(2-) + CO(2) + NH4(+) + (6R)-5,10-methylenetetrahydrofolate | intracellular | 1.4.4.2, 1.8.1.4, 2.1.2.10 | ETAC_14155 or ETAC_14160 | -
Formate:NAD+ oxidoreductase | formate + NAD(+) <-> NADH(2-) + CO(2) | intracellular | 1.2.1.2 | ETAC_13965 or ETAC_13970 or ETAC_15930 or ETAC_15935 or ETAC_15940 or ETAC_15945 | -
(S)-malate:NAD+ oxidoreductase | H(+) + NADH(2-) + oxaloacetate <-> NAD(+) + (S)-malate | intracellular | 1.1.1.299, 1.1.1.37, 1.1.1.38 | ETAC_01705 | -
D-Glycerate:NAD+ 2-oxidoreductase | H(+) + NADH(2-) + 3-hydroxypyruvate <-> D-glycerate + NAD(+) | intracellular | 1.1.1.26, 1.1.1.29, 1.1.1.79, 1.1.1.81 | ETAC_06640 | -
ATP:(R)-glycerate 3-phosphotransferase | H(+) + 3-phospho-D-glycerate + ADP <-> D-glycerate + ATP | intracellular | 2.7.1.31 | ETAC_15855 | -
D-Glycerate:NADP+ 2-oxidoreductase | H(+) + 3-hydroxypyruvate + NADPH <-> D-glycerate + NADP(+) | intracellular | 1.1.1.79, 1.1.1.81, 1.1.1.92 | ETAC_06640 | -
glycolate:NADP+ oxidoreductase | H(+) + NADPH + glyoxylate <-> glycolate + NADP(+) | intracellular | 1.1.1.26, 1.1.1.79 | ETAC_06640 | -
2-Phosphoglycolate phosphohydrolase | H2O + 2-phosphonatoglycolate(3-) <-> glycolate + phosphate | intracellular | 3.1.3.18 | ETAC_15530 | -
Glycolate:oxygen 2-oxidoreductase | hydrogen peroxide + glyoxylate <-> glycolate + dioxygen | intracellular | 1.1.3.-, 1.1.3.15 | ETAC_06640 | -
Glycolate:NAD+ oxidoreductase | H(+) + NADH(2-) + glyoxylate <-> glycolate + NAD(+) | intracellular | 1.1.1.26, 1.1.1.29, 1.1.1.79 | ETAC_06640 | -
glycolate:acceptor 2-oxidoreductase | AH2 + glyoxylate <-> glycolate + an oxidized electron acceptor | intracellular | 1.1.99.14 | ETAC_06640 | -
1,2-Ethanediol:NAD+ oxidoreductase | H(+) + NADH(2-) + glycolaldehyde <-> ethylene glycol + NAD(+) | intracellular | 1.1.1.77 | ETAC_01260 | -
hydrogen-peroxide:hydrogen-peroxide oxidoreductase | 2 H2O + dioxygen <-> 2 hydrogen peroxide | intracellular | 1.11.1.21, 1.11.1.6 | ETAC_06465 | -
5,10-Methylenetetrahydrofolate:glycine hydroxymethyltransferase | (6R)-5,10-methylenetetrahydrofolate + H2O + glycine <-> L-serine + (6S)-5,6,7,8-tetrahydrofolate | intracellular | 2.1.2.1 | ETAC_13590 or ETAC_14160 | -
L-Serine:glyoxylate aminotransferase | L-serine + glyoxylate <-> glycine + 3-hydroxypyruvate | intracellular | 2.6.1.45 | ETAC_13590 | -
hydroxypyruvate aldose-ketose-isomerase | 3-hydroxypyruvate <-> 2-hydroxy-3-oxopropanoate | intracellular | 5.3.1.22 | ETAC_08795 | -
10-Formyltetrahydrofolate amidohydrolase | H2O + 10-formyltetrahydrofolate(2-) <-> H(+) + formate + (6S)-5,6,7,8-tetrahydrofolate | intracellular | 3.5.1.10 | ETAC_07050 | -
4-hydroxy-2-oxoglutarate glyoxylate-lyase (pyruvate-forming) | pyruvate + glyoxylate <-> 4-hydroxy-2-oxoglutarate(2-) | intracellular | 4.1.1.3, 4.1.2.14, 4.1.3.16 | ETAC_06825 | -

Genes: ETAC_03215, ETAC_12445, ETAC_00940, ETAC_00945, ETAC_00950, ETAC_01705, ETAC_09215, ETAC_16790, ETAC_01130, ETAC_13800, ETAC_15855, ETAC_13590, ETAC_14160, ETAC_06640, ETAC_08795, ETAC_06825, ETAC_07050, ETAC_13965, ETAC_13970, ETAC_15930, ETAC_15935, ETAC_15940, ETAC_15945, ETAC_01260, ETAC_15530, ETAC_14155, ETAC_06465